Nucleotide metabolism - Mycobacterium marinum E11
KEGG pathway mmae01232
Organism: Mycobacterium marinum E11 (Prokaryotes > Bacteria > Actinomycetota > Mycobacterium)
The steps and any description are KEGG's general ones. This genome's genes are matched to them by orthology.
Only part of this genome's gene assignments is listed here.
Class: Pathway map

Deoxyribonucleotide biosynthesis, ADP/GDP/CDP/UDP => dATP/dGTP/dCTP/dUTP (module M00053, complete in this genome)
Step 1: ADP => dADP. dADP + Thioredoxin disulfide + H2O <=> Thioredoxin + ADP (R02017, EC 1.17.4.1). Catalysed by ribonucleoside-diphosphate reductase alpha chain: nrdE (MMARE11_15630); ribonucleoside-diphosphate reductase beta chain: nrdF2 (MMARE11_15680).
Step 2: dADP <=> dATP. ATP + dADP <=> ADP + dATP (R01137, EC 2.7.4.6). Catalysed by nucleoside-diphosphate kinase: ndkA (MMARE11_36760).
Step 3: New starting compound: GDP => dGDP. dGDP + Thioredoxin disulfide + H2O <=> GDP + Thioredoxin (R02019, EC 1.17.4.1). Catalysed by ribonucleoside-diphosphate reductase alpha chain: nrdE; ribonucleoside-diphosphate reductase beta chain: nrdF2.
Step 4: dGDP <=> dGTP. ATP + dGDP <=> ADP + dGTP (R01857, EC 2.7.4.6). Catalysed by nucleoside-diphosphate kinase: ndkA.
Step 5: New starting compound: CDP => dCDP. dCDP + Thioredoxin disulfide + H2O <=> Thioredoxin + CDP (R02024, EC 1.17.4.1). Catalysed by ribonucleoside-diphosphate reductase alpha chain: nrdE; ribonucleoside-diphosphate reductase beta chain: nrdF2.
Step 6: dCDP <=> dCTP. ATP + dCDP <=> ADP + dCTP (R02326, EC 2.7.4.6). Catalysed by nucleoside-diphosphate kinase: ndkA.
Step 7: New starting compound: UDP <=> dUDP. dUDP + Thioredoxin disulfide + H2O <=> Thioredoxin + UDP (R02018, EC 1.17.4.1). Catalysed by ribonucleoside-diphosphate reductase alpha chain: nrdE; ribonucleoside-diphosphate reductase beta chain: nrdF2.
Step 8: dUDP <=> dUTP. ATP + dUDP <=> ADP + dUTP (R02331, EC 2.7.4.6). Catalysed by nucleoside-diphosphate kinase: ndkA.

Pyrimidine deoxyribonucleotide biosynthesis, UDP => dTTP (module M00938, complete in this genome)
Step 1: UDP <=> dUDP. Reaction R02018 (nrdE, nrdF2), as in step 7 of module M00053.
Step 2: dUDP <=> dUTP. Reaction R02331 (ndkA), as in step 8 of module M00053.
Step 3: dUTP => dUMP. dUTP + H2O <=> dUMP + Diphosphate (R02100, EC 3.6.1.23). Catalysed by dUTP diphosphatase: dut (MMARE11_19410).
Step 4: dUMP => dTMP. dUMP + 5,10-Methylenetetrahydrofolate <=> Dihydrofolate + dTMP (R02101, EC 2.1.1.45). Catalysed by thymidylate synthase: thyA (MMARE11_18800). Alternatively: 5,10-Methylenetetrahydrofolate + dUMP + NADPH + H+ <=> Tetrahydrofolate + dTMP + NADP+ (R06613, EC 2.1.1.148). Catalysed by thymidylate synthase (FAD): thyX (MMARE11_18850).
Step 5: dTMP => dTDP. ATP + dTMP <=> ADP + dTDP (R02094, EC 2.7.4.9). Catalysed by dTMP kinase: tmk (MMARE11_12640).
Step 6: dTDP <=> dTTP. ATP + dTDP <=> ADP + dTTP (R02093, EC 2.7.4.6). Catalysed by nucleoside-diphosphate kinase: ndkA.

Guanine ribonucleotide biosynthesis, IMP => GDP,GTP (module M00050, complete in this genome)
Step 1: IMP => Xanthosine 5'-phosphate. IMP + NAD+ + H2O <=> Xanthosine 5'-phosphate + NADH + H+ (R01130, EC 1.1.1.205). Catalysed by IMP dehydrogenase: guaB2 (MMARE11_10960), guaB3 (MMARE11_10970).
Step 2: Xanthosine 5'-phosphate => GMP. ATP + Xanthosine 5'-phosphate + Ammonia <=> AMP + Diphosphate + GMP (R01230, EC 6.3.5.2). Catalysed by GMP synthase (glutamine-hydrolysing): guaA (MMARE11_11080). Alternatively: ATP + Xanthosine 5'-phosphate + L-Glutamine + H2O <=> AMP + Diphosphate + GMP + L-Glutamate (R01231, EC 6.3.5.2). Catalysed by GMP synthase (glutamine-hydrolysing): guaA.
Step 3: GMP <=> GDP. ATP + GMP <=> ADP + GDP (R00332, EC 2.7.4.8). Catalysed by guanylate kinase: gmk (MMARE11_21240).
Step 4: GDP <=> GTP. ATP + GDP <=> ADP + GTP (R00330, EC 2.7.4.6). Catalysed by nucleoside-diphosphate kinase: ndkA.

Pyrimidine ribonucleotide biosynthesis, UMP => UDP/UTP,CDP/CTP (module M00052, complete in this genome)
Step 1: UMP <=> UDP. ATP + UMP <=> ADP + UDP (R00158, EC 2.7.4.22). Catalysed by uridylate kinase: pyrH (MMARE11_17530).
Step 2: UDP <=> UTP. ATP + UDP <=> ADP + UTP (R00156, EC 2.7.4.6). Catalysed by nucleoside-diphosphate kinase: ndkA.
Step 3: UTP => CTP. ATP + UTP + Ammonia <=> ADP + Orthophosphate + CTP (R00571, EC 6.3.4.2). Catalysed by CTP synthase: pyrG (MMARE11_24320). Alternatively: ATP + UTP + L-Glutamine + H2O <=> ADP + Orthophosphate + CTP + L-Glutamate (R00573, EC 6.3.4.2). Catalysed by CTP synthase: pyrG.
Step 4: CTP <=> CDP. ATP + CDP <=> ADP + CTP (R00570, EC 2.7.4.6). Catalysed by nucleoside-diphosphate kinase: ndkA.

Adenine ribonucleotide biosynthesis, IMP => ADP,ATP (module M00049, complete in this genome)
Step 1: IMP => N6-(1,2-Dicarboxyethyl)-AMP. GTP + IMP + L-Aspartate <=> GDP + Orthophosphate + N6-(1,2-Dicarboxyethyl)-AMP (R01135, EC 6.3.4.4). Catalysed by adenylosuccinate synthase: purA (MMARE11_06300).
Step 2: N6-(1,2-Dicarboxyethyl)-AMP => AMP. N6-(1,2-Dicarboxyethyl)-AMP <=> Fumarate + AMP (R01083, EC 4.3.2.2). Catalysed by adenylosuccinate lyase: purB (MMARE11_47260).
Step 3: AMP <=> ADP. ATP + AMP <=> 2 ADP (R00127, EC 2.7.4.3). Catalysed by adenylate kinase: adk (MMARE11_10280).
Step 4: ADP <=> ATP. ATP + NDP <=> ADP + Nucleoside triphosphate (R00331, EC 2.7.4.6). Catalysed by nucleoside-diphosphate kinase: ndkA.

Further reactions
* Adenosine => Inosine. Adenosine + H2O <=> Inosine + Ammonia (R01560, EC 3.5.4.4). Catalysed by purine-nucleoside/S-methyl-5'-thioadenosine phosphorylase / adenosine deaminase: yfiH (MMARE11_30890).
* Inosine <=> Hypoxanthine. Inosine + Orthophosphate <=> Hypoxanthine + alpha-D-Ribose 1-phosphate (R01863, EC 2.4.2.1). Catalysed by purine-nucleoside phosphorylase: deoD (MMARE11_11860); purine-nucleoside/S-methyl-5'-thioadenosine phosphorylase / adenosine deaminase: yfiH.
* Hypoxanthine => Xanthine. Hypoxanthine + NAD+ + H2O <=> Xanthine + NADH + H+ (R01768, EC 1.17.1.4). Catalysed by xanthine dehydrogenase YagR molybdenum-binding subunit: coxL_1 (MMARE11_07850); xanthine dehydrogenase YagS FAD-binding subunit: coxM_1 (MMARE11_07840); xanthine dehydrogenase YagT iron-sulfur-binding subunit: coxS_1 (MMARE11_07830).
* Guanosine <=> Guanine. Guanosine + Orthophosphate <=> Guanine + alpha-D-Ribose 1-phosphate (R02147, EC 2.4.2.1). Catalysed by purine-nucleoside phosphorylase: deoD; purine-nucleoside/S-methyl-5'-thioadenosine phosphorylase / adenosine deaminase: yfiH.
* Adenine <=> AMP. AMP + Diphosphate <=> Adenine + 5-Phospho-alpha-D-ribose 1-diphosphate (R00190, EC 2.4.2.7). Catalysed by adenine phosphoribosyltransferase: apt (MMARE11_20640).
* Hypoxanthine => IMP. IMP + Diphosphate <=> Hypoxanthine + 5-Phospho-alpha-D-ribose 1-diphosphate (R01132, EC 2.4.2.8). Catalysed by hypoxanthine phosphoribosyltransferase: hpt (MMARE11_49460).
* GMP => IMP. IMP + Ammonia + NADP+ <=> GMP + NADPH + H+ (R01134, EC 1.7.1.7). Catalysed by GMP reductase: guaB1 (MMARE11_26380).
* dGTP => Deoxyguanosine. dGTP + H2O <=> Deoxyguanosine + Triphosphate (R01856, EC 3.1.5.1). Catalysed by dGTPase: dgt (MMARE11_35590).
* Deoxyguanosine <=> Guanine. Deoxyguanosine + Orthophosphate <=> Guanine + 2-Deoxy-D-ribose 1-phosphate (R01969, EC 2.4.2.1). Catalysed by purine-nucleoside phosphorylase: deoD.
* Guanine => GMP. GMP + Diphosphate <=> Guanine + 5-Phospho-alpha-D-ribose 1-diphosphate (R01229, EC 2.4.2.8). Catalysed by hypoxanthine phosphoribosyltransferase: hpt.
* dGMP <=> dGDP. ATP + dGMP <=> ADP + dGDP (R02090, EC 2.7.4.8). Catalysed by guanylate kinase: gmk.
* Uracil => UMP. UMP + Diphosphate <=> Uracil + 5-Phospho-alpha-D-ribose 1-diphosphate (R00966, EC 2.4.2.9). Catalysed by uracil phosphoribosyltransferase: upp (MMARE11_11840); pyrimidine operon attenuation protein / uracil phosphoribosyltransferase: pyrR (MMARE11_21160).
* CMP <=> CDP. ATP + CMP <=> ADP + CDP (R00512, EC 2.7.4.25). Catalysed by CMP/dCMP kinase: cmk (MMARE11_24560).
* Cytidine => Uridine. Cytidine + H2O <=> Uridine + Ammonia (R01878, EC 3.5.4.5). Catalysed by cytidine deaminase: cdd (MMARE11_11650).
* dUMP => dUDP. ATP + dUMP <=> ADP + dUDP (R02098, EC 2.7.4.9). Catalysed by dTMP kinase: tmk.
* dCMP <=> dCDP. ATP + dCMP <=> ADP + dCDP (R01665, EC 2.7.4.25). Catalysed by CMP/dCMP kinase: cmk.
* Deoxycytidine => Deoxyuridine. Deoxycytidine + H2O <=> Deoxyuridine + Ammonia (R02485, EC 3.5.4.5). Catalysed by cytidine deaminase: cdd.
* dCTP => dUTP. dCTP + H2O <=> dUTP + Ammonia (R02325, EC 3.5.4.13). Catalysed by dCTP deaminase: dcd (MMARE11_05590).
* Thymidine <=> Thymine. Thymidine + Orthophosphate <=> Thymine + 2-Deoxy-D-ribose 1-phosphate (R01570, EC 2.4.2.4). Catalysed by thymidine phosphorylase: deoA (MMARE11_11660).
* dTTP => dTMP. dTTP + H2O <=> dTMP + Diphosphate (R11323, EC 3.6.1.9, 3.6.1.-). Catalysed by nucleoside triphosphate diphosphatase: MMARE11_14730, MMARE11_42790; nucleoside triphosphate pyrophosphatase: MMARE11_12220.
* Inosine => Hypoxanthine. Inosine + H2O <=> Hypoxanthine + D-Ribose (R01770, EC 3.2.2.1). Catalysed by purine nucleosidase: iunH (MMARE11_11120).
* Adenosine <=> AMP. ATP + Adenosine <=> ADP + AMP (R00185, EC 2.7.1.20). Catalysed by adenosine kinase: cbhK (MMARE11_31480).
* Adenosine => Adenine. Adenosine + H2O <=> Adenine + D-Ribose (R01245, EC 3.2.2.1). Catalysed by purine nucleosidase: iunH.
* Adenosine <=> Adenine. Adenosine + Orthophosphate <=> Adenine + alpha-D-Ribose 1-phosphate (R01561, EC 2.4.2.1). Catalysed by purine-nucleoside phosphorylase: deoD; purine-nucleoside/S-methyl-5'-thioadenosine phosphorylase / adenosine deaminase: yfiH.
* Xanthine => Xanthosine 5'-phosphate. Xanthosine 5'-phosphate + Diphosphate <=> Xanthine + 5-Phospho-alpha-D-ribose 1-diphosphate (R02142, EC 2.4.2.8). Catalysed by hypoxanthine phosphoribosyltransferase: hpt.
* Xanthosine => Xanthine. Xanthosine + H2O <=> Xanthine + D-Ribose (R02143, EC 3.2.2.1). Catalysed by purine nucleosidase: iunH.
* Xanthosine <=> Xanthine. Xanthosine + Orthophosphate <=> Xanthine + alpha-D-Ribose 1-phosphate (R02297, EC 2.4.2.1). Catalysed by purine-nucleoside phosphorylase: deoD.
* ATP => AMP. ATP + H2O <=> AMP + Diphosphate (R00087, EC 3.6.1.9). Catalysed by nucleoside triphosphate diphosphatase: MMARE11_14730, MMARE11_42790.
* GTP => GMP. GTP + H2O <=> GMP + Diphosphate (R00426, EC 3.6.1.9). Catalysed by nucleoside triphosphate diphosphatase: MMARE11_14730, MMARE11_42790.
* UTP => UMP. UTP + H2O <=> UMP + Diphosphate (R00662, EC 3.6.1.9, 3.6.1.-). Catalysed by nucleoside triphosphate diphosphatase: MMARE11_14730, MMARE11_42790; nucleoside triphosphate pyrophosphatase: MMARE11_12220.
* CTP => CMP. CTP + H2O <=> CMP + Diphosphate (R00515, EC 3.6.1.9, 3.6.1.-). Catalysed by nucleoside triphosphate diphosphatase: MMARE11_14730, MMARE11_42790; nucleoside triphosphate pyrophosphatase: MMARE11_12220.
* Guanosine => Guanine. Guanosine + H2O <=> Guanine + D-Ribose (R01677, EC 3.2.2.1). Catalysed by purine nucleosidase: iunH.
* XTP => Xanthosine 5'-phosphate. XTP + H2O <=> Xanthosine 5'-phosphate + Diphosphate (R02720, EC 3.6.1.66). Catalysed by XTP/dITP diphosphohydrolase: MMARE11_38480.
* dIDP <=> dITP. ATP + dIDP <=> ADP + dITP (R03530, EC 2.7.4.6). Catalysed by nucleoside-diphosphate kinase: ndkA.
* dITP => 2'-Deoxyinosine 5'-phosphate. dITP + H2O <=> 2'-Deoxyinosine 5'-phosphate + Diphosphate (R03531, EC 3.6.1.66). Catalysed by XTP/dITP diphosphohydrolase: MMARE11_38480.
* Deoxyinosine <=> Hypoxanthine. Deoxyinosine + Orthophosphate <=> Hypoxanthine + 2-Deoxy-D-ribose 1-phosphate (R02748, EC 2.4.2.1). Catalysed by purine-nucleoside phosphorylase: deoD.
* IDP <=> ITP. ATP + IDP <=> ADP + ITP (R00722, EC 2.7.4.6). Catalysed by nucleoside-diphosphate kinase: ndkA.
* dAMP <=> dADP. ATP + dAMP <=> ADP + dADP (R01547, EC 2.7.4.3). Catalysed by adenylate kinase: adk.
* Deoxyadenosine <=> Adenine. Deoxyadenosine + Orthophosphate <=> Adenine + 2-Deoxy-D-ribose 1-phosphate (R02557, EC 2.4.2.1). Catalysed by purine-nucleoside phosphorylase: deoD.

Modules complete in this genome
* Adenine ribonucleotide biosynthesis, IMP => ADP,ATP (M00049)
* Guanine ribonucleotide biosynthesis, IMP => GDP,GTP (M00050)
* Pyrimidine ribonucleotide biosynthesis, UMP => UDP/UTP,CDP/CTP (M00052)
* Deoxyribonucleotide biosynthesis, ADP/GDP/CDP/UDP => dATP/dGTP/dCTP/dUTP (M00053)
* Pyrimidine deoxyribonucleotide biosynthesis, UDP => dTTP (M00938)
